# Fluorobenzoate degradation - Salmonella enterica subsp. enterica serovar Gallinarum 287/91
KEGG pathway seg00364
Organism: Salmonella enterica subsp. enterica serovar Gallinarum 287/91 (Prokaryotes > Bacteria > Enterobacteria > Salmonella)
The steps and any description are KEGG's general ones. This genome's genes are matched to them by orthology.
Class: Metabolism > Xenobiotics biodegradation and metabolism

## Reactions
5-Fluoromuconolactone => 2-Maleylacetate. 5-Fluoromuconolactone + H2O <=> 2-Maleylacetate + Hydrofluoric acid (R08120, EC 3.1.1.45). Catalysed by carboxymethylenebutenolidase: dlhH (SG3484).
4-Fluoromuconolactone => 2-Maleylacetate. 4-Fluoromuconolactone + H2O <=> 2-Maleylacetate + Hydrofluoric acid (R08121, EC 3.1.1.45). Catalysed by carboxymethylenebutenolidase: dlhH.
